P1_B6 (Mvgnu/glyclact): Xenobiotic tolerance
Organism: an organism or community that the file does not name
9 reactions and 2 genes.
The model file names no subsystems; reactions are grouped by the subsystem or pathway that their identifiers have in BiGG, VMH, KEGG or MetaCyc, so a group may be only a fragment of its pathway.

1. TNT nitroreductase 4 Hydroxylamino 2 6 dinitrotoluene
   H+ + 2 Nicotinamide adenine dinucleotide phosphate - reduced + 2 4 6 Trinitrotoluene => 4 Hydroxylamino 2 6 dinitrotoluene + H2O + 2 Nicotinamide adenine dinucleotide phosphate  (cytosol)
   Genes: ODOCAPHA_00892

2. 2 4 6 dinitrotoluene meisenheimer dihydrideTNT derived hydroxylamines condensation
   4 Hydroxylamino 2 6 dinitrotoluene + 2 4 6 trinitrotoluene Meisenheimer dihydride complex => N N bis 3 5 dinitrotolyl amine + H2O + Nitrite  (cytosol)
   Genes: none (spontaneous)

3. N N bis 3 5 dinitrotolyl  amine extrusion pump
   N N bis 3 5 dinitrotolyl amine [cytosol] + H+ [periplasm] => N N bis 3 5 dinitrotolyl amine [extracellular space] + H+ [cytosol]
   Genes: ODOCAPHA_02293

4. TNT nitroreductase 2 Hydroxylamino 4 6 dinitrotoluene
   H+ + 2 Nicotinamide adenine dinucleotide phosphate - reduced + 2 4 6 Trinitrotoluene => 2 Hydroxylamino 4 6 dinitrotoluene + H2O + 2 Nicotinamide adenine dinucleotide phosphate  (cytosol)
   Genes: ODOCAPHA_00892

5. 2 4 6 dinitrotoluene meisenheimer dihydrideTNT derived hydroxylamines condensation
   2 Hydroxylamino 4 6 dinitrotoluene + 2 4 6 trinitrotoluene Meisenheimer dihydride complex => N 2 methyl 3 5 dinitrophenyl 4 methyl 3 5 dinitroaniline + H2O + Nitrite  (cytosol)
   Genes: none (spontaneous)

6. N  2 methyl 3 5 dinitrophenyl  4 methyl 3 5 dinitroaniline extrusion pump
   N 2 methyl 3 5 dinitrophenyl 4 methyl 3 5 dinitroaniline [cytosol] + H+ [periplasm] => N 2 methyl 3 5 dinitrophenyl 4 methyl 3 5 dinitroaniline [extracellular space] + H+ [cytosol]
   Genes: ODOCAPHA_02293

7. TNT nitroreductase Meisenheimer monohydride complex forming
   H+ + Nicotinamide adenine dinucleotide phosphate - reduced + 2 2 4 6 Trinitrotoluene => Nicotinamide adenine dinucleotide phosphate + 2 2 4 6 Trinitrotoluene Meisenheimer monohydride complex  (cytosol)

8. TNT nitroreductase Meisenheimer dihydride complex forming
   H+ + Nicotinamide adenine dinucleotide phosphate - reduced + 2 2 4 6 Trinitrotoluene Meisenheimer monohydride complex => Nicotinamide adenine dinucleotide phosphate + 2 2 4 6 trinitrotoluene Meisenheimer dihydride complex  (cytosol)

9. 2 4 6 trinitrotoluene extrusion pump
   H+ [periplasm] + 2 4 6 Trinitrotoluene [cytosol] => H+ [cytosol] + 2 4 6 Trinitrotoluene [extracellular space]
   Genes: ODOCAPHA_02293